Thiamine metabolism - Francisella tularensis subsp. tularensis TI0902
KEGG pathway ftt00730
Organism: Francisella tularensis subsp. tularensis TI0902 (Prokaryotes > Bacteria > other Gammaproteobacteria > Francisella)
The steps and any description are KEGG's general ones. This genome's genes are matched to them by orthology.
Class: Metabolism > Metabolism of cofactors and vitamins

Reactions:
Thiamin monophosphate => Thiamine. Thiamin monophosphate + H2O <=> Thiamine + Orthophosphate (R02135, EC 3.1.3.100). Catalysed by ribosome biogenesis GTPase / thiamine phosphate phosphatase: FTV_0450.
Thiamine => Thiamin diphosphate. ATP + Thiamine <=> AMP + Thiamin diphosphate (R00619, EC 2.7.6.2). Catalysed by thiamine pyrophosphokinase: FTV_1258.
Thiamin diphosphate => Thiamin monophosphate. Thiamin diphosphate + H2O <=> Thiamin monophosphate + Orthophosphate (R00615, EC 3.6.1.-). Catalysed by ribosome biogenesis GTPase / thiamine phosphate phosphatase: FTV_0450.
Thiamin diphosphate => Thiamin triphosphate. Thiamin diphosphate + ADP <=> Thiamin triphosphate + AMP (R11319, EC 2.7.4.3). Catalysed by adenylate kinase: adk (FTV_1110).
D-Glyceraldehyde 3-phosphate + Pyruvate => 1-Deoxy-D-xylulose 5-phosphate. Pyruvate + D-Glyceraldehyde 3-phosphate <=> 1-Deoxy-D-xylulose 5-phosphate + CO2 (R05636, EC 2.2.1.7). Catalysed by 1-deoxy-D-xylulose-5-phosphate synthase: dxs (FTV_0974).
[Enzyme]-cysteine + L-Cysteine => [Enzyme]-S-sulfanylcysteine. [Enzyme]-cysteine + L-Cysteine <=> [Enzyme]-S-sulfanylcysteine + L-Alanine (R07460, EC 2.8.1.7). Catalysed by cysteine desulfurase: iscS (FTV_1174).
